2-Oxocarboxylic acid metabolism - Protobothrops mucrosquamatus (Taiwan habu)
KEGG pathway pmur01210
Organism: Protobothrops mucrosquamatus (Taiwan habu) (Eukaryotes > Animals > Reptiles > Squamata)
Genes are placed on KEGG's reference pathway by orthology. The organism may not use every step.
Class: Pathway map

[Citrate cycle, first carbon oxidation, oxaloacetate => 2-oxoglutarate (module M00010, complete in this genome)]
1. Oxaloacetate + Acetyl-CoA => Citrate. Citrate + CoA <=> Acetyl-CoA + H2O + Oxaloacetate (R00351, EC 2.3.3.1). Catalysed by citrate synthase: CS (107300526).
2. Citrate => Isocitrate. Citrate <=> cis-Aconitate + H2O (R01325, EC 4.2.1.3). Catalysed by aconitate hydratase: ACO2 (107285421), ACO1 (107296929). Then: Isocitrate <=> cis-Aconitate + H2O (R01900, EC 4.2.1.3). Catalysed by aconitate hydratase: ACO2, ACO1. Alternatively: Citrate <=> Isocitrate (R01324, EC 4.2.1.3). Catalysed by aconitate hydratase: ACO2, ACO1.
3. Isocitrate => 2-Oxoglutarate. Isocitrate + NADP+ <=> Oxalosuccinate + NADPH + H+ (R01899, EC 1.1.1.42). Catalysed by isocitrate dehydrogenase: IDH2 (107283925), IDH1 (107286154), 107300843. Then: Oxalosuccinate <=> 2-Oxoglutarate + CO2 (R00268, EC 1.1.1.42). Catalysed by isocitrate dehydrogenase: IDH2, IDH1, 107300843. Alternatively: Isocitrate + NADP+ <=> 2-Oxoglutarate + CO2 + NADPH + H+ (R00267, EC 1.1.1.42). Catalysed by isocitrate dehydrogenase: IDH2, IDH1, 107300843. Alternatively: Isocitrate + NAD+ <=> 2-Oxoglutarate + CO2 + NADH + H+ (R00709, EC 1.1.1.41). Catalysed by isocitrate dehydrogenase (NAD+): IDH3G (107286701), IDH3B (107295861), 107299574, 107299575.

[Further reactions]
- 3-Methyl-2-oxobutanoic acid <=> L-Valine. L-Valine + 2-Oxoglutarate <=> 3-Methyl-2-oxobutanoic acid + L-Glutamate (R01214, EC 2.6.1.42). Catalysed by branched-chain amino acid aminotransferase: BCAT2 (107282485), BCAT1 (107297797), 107298638.
- (S)-3-Methyl-2-oxopentanoic acid <=> L-Isoleucine. L-Isoleucine + 2-Oxoglutarate <=> (S)-3-Methyl-2-oxopentanoic acid + L-Glutamate (R02199, EC 2.6.1.42). Catalysed by branched-chain amino acid aminotransferase: BCAT2, BCAT1, 107298638.
- N-Acetylornithine => L-Ornithine. N-Acetylornithine + H2O <=> Acetate + L-Ornithine (R00669, EC 3.5.1.14). Catalysed by aminoacylase: ACY1 (107291116).
- 2-Oxoglutarate <=> L-Glutamate. L-Alanine + 2-Oxoglutarate <=> Pyruvate + L-Glutamate (R00258, EC 2.6.1.2). Catalysed by alanine transaminase: 107301181.
- Links 2-Oxoglutarate + L-Phenylalanine and L-Glutamate + Phenylpyruvate. L-Phenylalanine + 2-Oxoglutarate <=> Phenylpyruvate + L-Glutamate (R00694, EC 2.6.1.1). Catalysed by aspartate aminotransferase, cytoplasmic: GOT1 (107287734), GOT1L1 (107296750); aspartate aminotransferase, mitochondrial: GOT2 (107284164).
- Links 2-Oxoglutarate + L-Tyrosine and L-Glutamate + 3-(4-Hydroxyphenyl)pyruvate. L-Tyrosine + 2-Oxoglutarate <=> 3-(4-Hydroxyphenyl)pyruvate + L-Glutamate (R00734, EC 2.6.1.1). Catalysed by aspartate aminotransferase, cytoplasmic: GOT1, GOT1L1; aspartate aminotransferase, mitochondrial: GOT2.
- 2-Oxoglutarate => Succinyl-CoA. 2-Oxoglutarate + CoA + NAD+ <=> Succinyl-CoA + CO2 + NADH + H+ (R08549, EC 1.2.1.105). Catalysed by 2-oxoglutarate dehydrogenase E1 component: OGDHL (107293835), OGDH (107297456); dihydrolipoyl dehydrogenase: DLD (107299560); 2-oxoglutarate dehydrogenase E2 component (dihydrolipoamide succinyltransferase): DLST (107293078).
- 2-Oxoadipate => Glutaryl-CoA. 2-Oxoadipate + CoA + NAD+ <=> Glutaryl-CoA + CO2 + NADH + H+ (R01933, EC 1.2.1.-). Catalysed by dihydrolipoyl dehydrogenase: DLD; 2-oxoglutarate dehydrogenase E2 component (dihydrolipoamide succinyltransferase): DLST; 2-oxoadipate dehydrogenase E1 component: DHTKD1 (107297191), 107300248.
- 2-Oxoadipate <=> L-2-Aminoadipate. L-2-Aminoadipate + 2-Oxoglutarate <=> 2-Oxoadipate + L-Glutamate (R01939, EC 2.6.1.39). Catalysed by kynurenine/2-aminoadipate aminotransferase: AADAT (107286149).
- Pyruvate => Acetyl-CoA. Pyruvate + CoA + NAD+ <=> Acetyl-CoA + CO2 + NADH + H+ (R00209, EC 1.2.1.104). Catalysed by pyruvate dehydrogenase E1 component subunit alpha: PDHA1 (107295966); pyruvate dehydrogenase E1 component subunit beta: PDHB (107296582); dihydrolipoyl dehydrogenase: DLD; pyruvate dehydrogenase E2 component (dihydrolipoyllysine-residue acetyltransferase): DLAT (107284503).
- 3-Methyl-2-oxobutanoic acid => 2-Methylpropanoyl-CoA. 3-Methyl-2-oxobutanoic acid + CoA + NAD+ <=> 2-Methylpropanoyl-CoA + CO2 + NADH + H+ (R01210, EC 1.2.1.25). Catalysed by 2-oxoisovalerate dehydrogenase E1 component subunit alpha: BCKDHA (107295271); 2-oxoisovalerate dehydrogenase E1 component subunit beta: BCKDHB (107288223); dihydrolipoyl dehydrogenase: DLD; 2-oxoisovalerate dehydrogenase E2 component (dihydrolipoyl transacylase): DBT (107302494).
- 2-Oxobutanoate <=> (S)-2-Aminobutanoate. (S)-2-Aminobutanoate + 2-Oxoglutarate <=> 2-Oxobutanoate + L-Glutamate (R10991, EC 2.6.1.42). Catalysed by branched-chain amino acid aminotransferase: BCAT2, BCAT1, 107298638.
- 2-Oxobutanoate <=> (S)-2-Aminobutanoate. L-Alanine + 2-Oxobutanoate <=> Pyruvate + (S)-2-Aminobutanoate (R10992, EC 2.6.1.44). Catalysed by alanine-glyoxylate transaminase / (R)-3-amino-2-methylpropionate-pyruvate transaminase: AGXT2 (107296961), 107299675.
- (S)-3-Methyl-2-oxopentanoic acid => (S)-2-Methylbutanoyl-CoA. (S)-3-Methyl-2-oxopentanoic acid + CoA + NAD+ <=> (S)-2-Methylbutanoyl-CoA + CO2 + NADH + H+ (R03171, EC 1.2.1.25). Catalysed by 2-oxoisovalerate dehydrogenase E1 component subunit alpha: BCKDHA; 2-oxoisovalerate dehydrogenase E1 component subunit beta: BCKDHB; dihydrolipoyl dehydrogenase: DLD; 2-oxoisovalerate dehydrogenase E2 component (dihydrolipoyl transacylase): DBT.
- Oxaloacetate <=> L-Aspartate. L-Aspartate + 2-Oxoglutarate <=> Oxaloacetate + L-Glutamate (R00355, EC 2.6.1.1). Catalysed by aspartate aminotransferase, cytoplasmic: GOT1, GOT1L1; aspartate aminotransferase, mitochondrial: GOT2.
- 4-Methyl-2-oxopentanoate <=> L-Leucine. L-Leucine + 2-Oxoglutarate <=> 4-Methyl-2-oxopentanoate + L-Glutamate (R01090, EC 2.6.1.42). Catalysed by branched-chain amino acid aminotransferase: BCAT2, BCAT1, 107298638.
- 4-Methyl-2-oxopentanoate => 3-Methylbutanoyl-CoA. 4-Methyl-2-oxopentanoate + CoA + NAD+ <=> 3-Methylbutanoyl-CoA + CO2 + NADH + H+ (R01651, EC 1.2.1.25). Catalysed by 2-oxoisovalerate dehydrogenase E1 component subunit alpha: BCKDHA; 2-oxoisovalerate dehydrogenase E1 component subunit beta: BCKDHB; dihydrolipoyl dehydrogenase: DLD; 2-oxoisovalerate dehydrogenase E2 component (dihydrolipoyl transacylase): DBT.
- L-Alanine <=> Pyruvate. L-Alanine + Glyoxylate <=> Pyruvate + Glycine (R00369, EC 2.6.1.44). Catalysed by alanine-glyoxylate transaminase / (R)-3-amino-2-methylpropionate-pyruvate transaminase: AGXT2, 107299675; alanine-glyoxylate transaminase / serine-glyoxylate transaminase / serine-pyruvate transaminase: AGXT (107285526).
- Links 2-Oxo-5-methylthiopentanoic acid and Homomethionine. 2-Oxo-5-methylthiopentanoic acid + L-Amino acid <=> Homomethionine + 2-Oxo acid (R08622, EC 2.6.1.-). Catalysed by branched-chain amino acid aminotransferase: BCAT2, BCAT1, 107298638.
- Links 2-Oxo-6-methylthiohexanoic acid and Dihomomethionine. 2-Oxo-6-methylthiohexanoic acid + L-Amino acid <=> Dihomomethionine + 2-Oxo acid (R08626, EC 2.6.1.-). Catalysed by branched-chain amino acid aminotransferase: BCAT2, BCAT1, 107298638.

[Modules complete in this genome]
- Lysine degradation, lysine => saccharopine => acetoacetyl-CoA (M00032)
- Citrate cycle, first carbon oxidation, oxaloacetate => 2-oxoglutarate (M00010)
- Citrate cycle, second carbon oxidation, 2-oxoglutarate => oxaloacetate (M00011)
- Pyruvate oxidation, pyruvate => acetyl-CoA (M00307)
